Sulfur cycle - Ignicoccus hospitalis
KEGG pathway iho01320
Organism: Ignicoccus hospitalis (Prokaryotes > Archaea > Thermoproteota > Ignicoccus)
Genes are placed on KEGG's reference pathway by orthology. The organism may not use every step.
Class: Pathway map

Assimilatory sulfate reduction, sulfate => H2S (module M00176, partly present):
(1) Sulfate => Adenylyl sulfate. ATP + Sulfate <=> Diphosphate + Adenylyl sulfate (R00529, EC 2.7.7.4). Catalysed by sulfate adenylyltransferase: Igni_0970.
(2) Adenylyl sulfate => 3'-Phosphoadenylyl sulfate. ATP + Adenylyl sulfate <=> ADP + 3'-Phosphoadenylyl sulfate (R00509, EC 2.7.1.25). Catalysed by adenylylsulfate kinase: Igni_0968.
(3) 3'-Phosphoadenylyl sulfate => Sulfite. Thioredoxin + 3'-Phosphoadenylyl sulfate <=> Thioredoxin disulfide + Sulfite + Adenosine 3',5'-bisphosphate (R02021, EC 1.8.4.8). Catalysed by phosphoadenosine phosphosulfate reductase: Igni_0717, Igni_1360.
(4) Sulfite => Hydrogen sulfide. Reaction R00858 or R00859. No gene is listed for this step.

Further reactions:
Hydrogen sulfide => L-Cysteine. O-Acetyl-L-serine + Hydrogen sulfide <=> L-Cysteine + Acetate (R00897, EC 2.5.1.47). Catalysed by cysteine synthase: Igni_0580.
Links Hydrogen sulfide and Sulfur. Hydrogen sulfide + NAD+ <=> Sulfur + NADH + H+ (R10419, EC 1.8.1.18). Catalysed by CoA-dependent NAD(P)H sulfur oxidoreductase: Igni_0671.
Links Hydrogen sulfide and Sulfur. Hydrogen sulfide + NADP+ <=> Sulfur + NADPH + H+ (R10438, EC 1.8.1.18). Catalysed by CoA-dependent NAD(P)H sulfur oxidoreductase: Igni_0671.

Modules complete in this genome:
Sulfur reduction, sulfur => sulfide (M00986)
